One subsystem of Faecalibacterium prausnitzii M21/2 (Venkateshwaran-32/microbiome_butyrate_production_research-), a genome-scale metabolic model of Faecalibacterium prausnitzii M21/2: 11 reactions and 7 genes.

1. 3-aminobutyryl-CoA ammonia-lyase, EC 4.3.1.14
   L-3-Aminobutyryl-CoA + proton => crotonoyl-CoA(4-) + Ammonium  (cytoplasm)
   Genes: g.1374.peg.836

2. Lysine biosynthesis AAA pathway 2/AcetylCoA to Lysine
   N2-Acetyl-L-aminoadipyl-delta-phosphate + Nicotinamide adenine dinucleotide phosphate - reduced => N2-Acetyl-L-aminoadipate semialdehyde + Nicotinamide adenine dinucleotide phosphate + hydrogenphosphate  (cytoplasm)
   Genes: g.1374.peg.1521

3. N-acetyl-L,L-diaminopimelate deacetylase, EC 3.5.1.47
   Water + N6-Acetyl-LL-2,6-diaminoheptanedioate <=> LL-2,6-Diaminoheptanedioate + acetate  (cytoplasm)
   Genes: g.1374.peg.216

4. L,L-diaminopimelate aminotransferase, EC 2.6.1.83
   LL-2,6-Diaminoheptanedioate + 2-Oxoglutarate <=> L-glutamate(1-) + Water + proton + 2,3,4,5-Tetrahydrodipicolinate  (cytoplasm)
   Genes: g.1374.peg.2672

5. 2,3,4,5-Tetrahydrodipicolinate conversion to L-2-Amino-6-oxopimelate (spontaneous)
   Water + proton + 2,3,4,5-Tetrahydrodipicolinate => L-2-Amino-6-oxopimelate  (cytoplasm)

6. L-2-Amino-6-oxopimelate conversion to 2,3,4,5-Tetrahydrodipicolinate (spontaneous)
   L-2-Amino-6-oxopimelate => Water + proton + 2,3,4,5-Tetrahydrodipicolinate  (cytoplasm)
   Genes: unknown gene

7. diaminopimelate epimerase, EC 5.1.1.7
   LL-2,6-Diaminoheptanedioate <=> meso-2,6-Diaminoheptanedioate  (cytoplasm)
   Genes: g.1374.peg.2168

8. diaminopimelate decarboxylase, EC 4.1.1.20
   meso-2,6-Diaminoheptanedioate + proton => carbon dioxide + L-lysinium(1+)  (cytoplasm)
   Genes: g.1374.peg.237

9. lysine decarboxylase, EC 4.1.1.18
   proton + L-lysinium(1+) => 1,5-Diaminopentane + carbon dioxide  (cytoplasm)
   Genes: g.1374.peg.802

10. dihydrodipicolinate synthase, EC 4.3.3.7
   L-Aspartate 4-semialdehyde + pyruvate => 2,3-Dihydrodipicolinate + 2 Water + proton  (cytoplasm)

11. dihydrodipicolinate reductase (NADPH), EC 1.3.1.26
   2,3-Dihydrodipicolinate + proton + Nicotinamide adenine dinucleotide phosphate - reduced => Nicotinamide adenine dinucleotide phosphate + 2,3,4,5-Tetrahydrodipicolinate  (cytoplasm)

Genes: g.1374.peg.2672, g.1374.peg.836, g.1374.peg.1521, g.1374.peg.216, g.1374.peg.237, g.1374.peg.2168, g.1374.peg.802

Subsystem: Lysine metabolism